Lactobacillus fermentum L930BB (Tjmoutinho/Lactobacillus): Terpenoid backbone biosynthesis
Organism: Limosilactobacillus fermentum L930BB
9 reactions and 9 genes.
The model file names no subsystems; reactions are grouped by the subsystem or pathway that their identifiers have in BiGG, VMH, KEGG or MetaCyc, so a group may be only a fragment of its pathway.

reaction | equation | compartment | EC | gene rule | PMID
ATP:(R)-mevalonate 5-phosphotransferase | ATP + Mevalonic acid <-> ADP + H+ + 5-phosphomevalonate | cytosol | 2.7.1.36 | 1407052_._3_._peg_._1758 or 1407052_._3_._peg_._1202 | -
ATP:(R)-5-phosphomevalonate phosphotransferase | ATP + H+ + 5-phosphomevalonate <-> ADP + 5-diphosphomevalonate | cytosol | 2.7.4.2 | 1407052_._3_._peg_._1756 | -
ATP:(R)-5-diphosphomevalonate carboxy-lyase (adding ATP; isopentenyl-diphosphate-forming) | ATP + 5-diphosphomevalonate -> ADP + Phosphate + CO2 + Isopentenyldiphosphate | cytosol | 4.1.1.33 | 1407052_._3_._peg_._1757 | -
Isopentenyl-diphosphate delta3-delta2-isomerase | Isopentenyldiphosphate <-> DMAPP | cytosol | 5.3.3.2 | 1407052_._3_._peg_._1755 | -
Dimethylallyl-diphosphate:isopentenyl-diphosphate | Isopentenyldiphosphate + DMAPP -> PPi + H+ + Geranyldiphosphate | cytosol | 2.5.1.1 | 1407052_._3_._peg_._1400 | -
Geranyl-diphosphate:isopentenyl-diphosphate geranyltrans-transferase | Isopentenyldiphosphate + Geranyldiphosphate -> PPi + H+ + Farnesyldiphosphate | cytosol | 2.5.1.10 | 1407052_._3_._peg_._1400 or 1407052_._3_._peg_._1400 | -
Undecaprenyl diphosphate synthase | 8 Isopentenyldiphosphate + Farnesyldiphosphate <-> 8 PPi + 8 H+ + Bactoprenyl diphosphate | cytosol | 2.5.1.31 | 1407052_._3_._peg_._1012 | -
(2E,6E)-farnesyl-diphosphate:isopentenyl-diphosphate farnesyltranstransferase (adding 3 isopentenyl units) | 3 Isopentenyldiphosphate + Farnesyldiphosphate -> 3 PPi + 3 H+ + all-trans-Hexaprenyl diphosphate | cytosol | 2.5.1.83 | - | -
(R)-Mevalonate:NAD+ oxidoreductase (CoA-acetylating) | 2 NAD + CoA + Mevalonic acid <-> 2 NADH + 2 H+ + HMG-CoA | cytosol | 1.1.1.88 | 1407052_._3_._peg_._1915 or 1407052_._3_._peg_._1916 | -

Genes: 1407052_._3_._peg_._1755, 1407052_._3_._peg_._1757, 1407052_._3_._peg_._1758, 1407052_._3_._peg_._1202, 1407052_._3_._peg_._1915, 1407052_._3_._peg_._1916, 1407052_._3_._peg_._1400, 1407052_._3_._peg_._1756, 1407052_._3_._peg_._1012